One subsystem of EMBL GEMs Clostridioides difficile 630, a genome-scale metabolic model of Clostridioides difficile 630: 6 reactions and 2 genes.
The model file names no subsystems; reactions are grouped by the subsystem or pathway that their identifiers have in BiGG, VMH, KEGG or MetaCyc, so a group may be only a fragment of its pathway.

1. 4 hydroxyphenylacetate 3 monooxygenase FADH2, EC 1.14.14.9
   Flavin adenine dinucleotide reduced + O2 + 4-Hydroxyphenylacetate -> Flavin adenine dinucleotide oxidized + H2O + 3-4-Dihydroxyphenylacetate  (cytosol)

2. 3 4 dihydroxyphenylacetate 2 3 dioxygenase, EC 1.13.11.15
   O2 + 3-4-Dihydroxyphenylacetate -> H+ + 2-Hydroxy-5-carboxymethylmuconate-Semialdehyde  (cytosol)

3. 4 carboxy 2 hydroxymuconate 6 semialdehyde dehydrogenase, EC 1.2.1.60
   H2O + Nicotinamide adenine dinucleotide + 2-Hydroxy-5-carboxymethylmuconate-Semialdehyde -> 2 H+ + Nicotinamide adenine dinucleotide - reduced + 5-Carboxymethyl-2-hydroxymuconate  (cytosol)
   Genes: YP_001089588.1

4. 5 carboxy 2 oxohept 3 enedioate decarboxylation
   H+ + 5-Carboxy-2-oxohept-3-enedioate -> CO2 + 2-Hydroxyhepta-2-4-dienedioate  (cytosol)
   Genes: YP_001087317.1

5. 2hh24dd hydratase
   H2O + 2-Hydroxyhepta-2-4-dienedioate -> 4-Hydroxy-2-ketopimelate  (cytosol)

6. 4h2kpi Lyase, EC 4.1.2.52
   4-Hydroxy-2-ketopimelate -> Pyruvate + Succinic semialdehyde  (cytosol)

Subsystem: 4 hydroxyphenylacetate catabolism